Bacterial secretion system - Staphylococcus aureus CA-347 (MRSA)
KEGG pathway sauc03070
Organism: Staphylococcus aureus CA-347 (MRSA) (Prokaryotes > Bacteria > Bacilli > Staphylococcus)
Derived from the reference map by orthology, which does not show that the pathway is active here.
Class: Environmental Information Processing > Membrane transport

Genes:
  secA2 (CA347_2727): preprotein translocase subunit SecA [K03070; EC 7.4.2.8]
  secA (CA347_771): preprotein translocase subunit SecA [K03070; EC 7.4.2.8]
  secE (CA347_551): preprotein translocase subunit SecE [K03073]
  secG (CA347_798): preprotein translocase subunit SecG [K03075]
  secY (CA347_2311): preprotein translocase subunit SecY [K03076]
  secY2 (CA347_2731): preprotein translocase subunit SecY [K03076]
  ffh (CA347_1153): signal recognition particle subunit SRP54 [K03106; EC 3.6.5.4]
  ftsY (CA347_1151): fused signal recognition particle receptor [K03110]
  tatA (CA347_360): sec-independent protein translocase protein TatA [K03116]
  tatC (CA347_359): sec-independent protein translocase protein TatC [K03118]
  yajC (CA347_1631): preprotein translocase subunit YajC [K03210]
  oxaA (CA347_2170): YidC/Oxa1 family membrane protein insertase [K03217]
  secDF (CA347_1630): SecD/SecF fusion protein [K12257]
